Pathway: Metabolic pathways - Azotobacter vinelandii DJ (part 4 of 9)
KEGG pathway avn01100
Organism: Azotobacter vinelandii DJ (Prokaryotes > Bacteria > other Gammaproteobacteria > Azotobacter)
Genes are placed on KEGG's reference pathway by orthology. The organism may not use every step.

[Pantothenate biosynthesis, valine/L-aspartate => pantothenate (module M00119, complete in this genome)]
(2) 3-Methyl-2-oxobutanoic acid <=> 2-Dehydropantoate. 5,10-Methylenetetrahydrofolate + 3-Methyl-2-oxobutanoic acid + H2O <=> Tetrahydrofolate + 2-Dehydropantoate (R01226, EC 2.1.2.11). Catalysed by 3-methyl-2-oxobutanoate hydroxymethyltransferase: panB (Avin_42710), Avin_46440.
(3) 2-Dehydropantoate <=> (R)-Pantoate. (R)-Pantoate + NADP+ <=> 2-Dehydropantoate + NADPH + H+ (R02472, EC 1.1.1.169). Catalysed by 2-dehydropantoate 2-reductase: apbA (Avin_13400), Avin_45590.
(4) New starting compound: L-Aspartate <=> beta-Alanine. L-Aspartate <=> beta-Alanine + CO2 (R00489, EC 4.1.1.11). Catalysed by aspartate 1-decarboxylase: panD (Avin_42730).
(5) (R)-Pantoate + beta-Alanine <=> Pantothenate. ATP + (R)-Pantoate + beta-Alanine <=> AMP + Diphosphate + Pantothenate (R02473, EC 6.3.2.1). Catalysed by pantoate--beta-alanine ligase: panC (Avin_42720).

[Pentose phosphate pathway, non-oxidative phase, fructose-6P => ribose-5P (module M00007, complete in this genome)]
(1) D-Fructose 6-phosphate + D-Glyceraldehyde 3-phosphate <=> D-Erythrose 4-phosphate + D-Xylulose 5-phosphate (R01067, EC 2.2.1.1). Catalysed by transketolase: tktA-3 (Avin_05570), tktA-1 (Avin_22150), tktA-2 (Avin_27330).
(2) D-Erythrose 4-phosphate + D-Fructose 6-phosphate <=> Sedoheptulose 7-phosphate + D-Glyceraldehyde 3-phosphate. Sedoheptulose 7-phosphate + D-Glyceraldehyde 3-phosphate <=> D-Erythrose 4-phosphate + D-Fructose 6-phosphate (R08575, EC 2.2.1.2). Catalysed by transaldolase: talB-1 (Avin_22140), talB-2 (Avin_27340), talB-3 (Avin_32700).
(3) Sedoheptulose 7-phosphate + D-Glyceraldehyde 3-phosphate <=> D-Ribose 5-phosphate + D-Xylulose 5-phosphate (R01641, EC 2.2.1.1). Catalysed by transketolase: tktA-3, tktA-1, tktA-2.
(4) D-Xylulose 5-phosphate <=> D-Ribulose 5-phosphate. D-Ribulose 5-phosphate <=> D-Xylulose 5-phosphate (R01529, EC 5.1.3.1). Catalysed by ribulose-phosphate 3-epimerase: rpe (Avin_46660).
(5) D-Ribulose 5-phosphate <=> D-Ribose 5-phosphate. D-Ribose 5-phosphate <=> D-Ribulose 5-phosphate (R01056, EC 5.3.1.6). Catalysed by ribose 5-phosphate isomerase A: rpiA-1 (Avin_22160), rpiA-2 (Avin_48280); ribose 5-phosphate isomerase B: rpiB (Avin_22120).

[Coenzyme A biosynthesis, pantothenate => CoA (module M00120, complete in this genome)]
(1) Pantothenate <=> D-4'-Phosphopantothenate. ATP + Pantothenate <=> ADP + D-4'-Phosphopantothenate (R03018, EC 2.7.1.33). Catalysed by type III pantothenate kinase: coaX (Avin_06060).
(2) D-4'-Phosphopantothenate <=> (R)-4'-Phosphopantothenoyl-L-cysteine. CTP + D-4'-Phosphopantothenate + L-Cysteine <=> CMP + Diphosphate + (R)-4'-Phosphopantothenoyl-L-cysteine (R04231, EC 6.3.2.5). Catalysed by phosphopantothenoylcysteine decarboxylase / phosphopantothenate---cysteine ligase: coaBC (Avin_02930).
(3) (R)-4'-Phosphopantothenoyl-L-cysteine <=> Pantetheine 4'-phosphate. (R)-4'-Phosphopantothenoyl-L-cysteine <=> Pantetheine 4'-phosphate + CO2 (R03269, EC 4.1.1.36). Catalysed by phosphopantothenoylcysteine decarboxylase / phosphopantothenate---cysteine ligase: coaBC.
(4) Pantetheine 4'-phosphate <=> Dephospho-CoA. ATP + Pantetheine 4'-phosphate <=> Diphosphate + Dephospho-CoA (R03035, EC 2.7.7.3). Catalysed by pantetheine-phosphate adenylyltransferase: coaD (Avin_03490).
(5) Dephospho-CoA <=> CoA. ATP + Dephospho-CoA <=> ADP + CoA (R00130, EC 2.7.1.24). Catalysed by dephospho-CoA kinase: coaE (Avin_12060).

[Biotin biosynthesis, pimeloyl-ACP/CoA => biotin (module M00123, complete in this genome)]
(1) Pimeloyl-[acyl-carrier protein] <=> 8-Amino-7-oxononanoate. Pimeloyl-[acyl-carrier protein] + L-Alanine <=> 8-Amino-7-oxononanoate + Acyl-carrier protein + CO2 (R10124, EC 2.3.1.47). Catalysed by 8-amino-7-oxononanoate synthase: bioF (Avin_05990), Avin_44240.
(2) New starting compound: Pimeloyl-CoA <=> 8-Amino-7-oxononanoate. Pimeloyl-CoA + L-Alanine <=> 8-Amino-7-oxononanoate + CoA + CO2 (R03210, EC 2.3.1.47). Catalysed by 8-amino-7-oxononanoate synthase: bioF, Avin_44240.
(3) 8-Amino-7-oxononanoate <=> 7,8-Diaminononanoate. S-Adenosyl-L-methionine + 8-Amino-7-oxononanoate <=> S-Adenosyl-4-methylthio-2-oxobutanoate + 7,8-Diaminononanoate (R03231, EC 2.6.1.62). Catalysed by adenosylmethionine---8-amino-7-oxononanoate aminotransferase: bioA (Avin_03210).
(4) 7,8-Diaminononanoate <=> Dethiobiotin. ATP + 7,8-Diaminononanoate + CO2 <=> ADP + Orthophosphate + Dethiobiotin (R03182, EC 6.3.3.3). Catalysed by dethiobiotin synthetase: bioD (Avin_45930).
(5) Dethiobiotin <=> Biotin. Dethiobiotin + Sulfur donor + 2 S-Adenosyl-L-methionine + 2 e- + 2 H+ <=> Biotin + 2 L-Methionine + 2 5'-Deoxyadenosine (R01078, EC 2.8.1.6). Catalysed by biotin synthase: bioB (Avin_05980).

[Galactonate degradation, De Ley-Doudoroff pathway, galactonate => glycerate-3P (module M00552, complete in this genome)]
(1) D-Galactonate <=> 2-Dehydro-3-deoxy-D-galactonate. D-Galactonate <=> 2-Dehydro-3-deoxy-D-galactonate + H2O (R03033, EC 4.2.1.6). Catalysed by galactonate dehydratase: galD (Avin_51320).
(2) 2-Dehydro-3-deoxy-D-galactonate <=> 2-Dehydro-3-deoxy-6-phospho-D-galactonate. ATP + 2-Dehydro-3-deoxy-D-galactonate <=> ADP + 2-Dehydro-3-deoxy-6-phospho-D-galactonate (R03387, EC 2.7.1.58). Catalysed by 2-dehydro-3-deoxygalactonokinase: dgoK (Avin_51340).
(3) 2-Dehydro-3-deoxy-6-phospho-D-galactonate <=> D-Glyceraldehyde 3-phosphate. 2-Dehydro-3-deoxy-6-phospho-D-galactonate <=> Pyruvate + D-Glyceraldehyde 3-phosphate (R01064, EC 4.1.2.21). Catalysed by 2-dehydro-3-deoxyphosphogalactonate aldolase: dgoA (Avin_51330).
(4) D-Glyceraldehyde 3-phosphate <=> 3-Phospho-D-glyceroyl phosphate. Reaction R01061 (gapB), as in step 6 of module M00001.
(5) 3-Phospho-D-glyceroyl phosphate <=> 3-Phospho-D-glycerate. Reaction R01512 (pgk), as in step 7 of module M00001.

[Molybdenum cofactor biosynthesis, GTP => molybdenum cofactor (module M00880, complete in this genome)]
(1) GTP <=> (8S)-3',8-Cyclo-7,8-dihydroguanosine 5'-triphosphate. GTP + S-Adenosyl-L-methionine + Reduced acceptor <=> (8S)-3',8-Cyclo-7,8-dihydroguanosine 5'-triphosphate + 5'-Deoxyadenosine + L-Methionine + Acceptor (R09394, EC 4.1.99.22). Catalysed by GTP 3',8-cyclase: moaA (Avin_03850), moaA (Avin_30330), Avin_35520.
(2) (8S)-3',8-Cyclo-7,8-dihydroguanosine 5'-triphosphate <=> Precursor Z. (8S)-3',8-Cyclo-7,8-dihydroguanosine 5'-triphosphate + H2O <=> Precursor Z + Diphosphate (R11372, EC 4.6.1.17). Catalysed by cyclic pyranopterin monophosphate synthase: moaC (Avin_11260).
(3) Precursor Z <=> Molybdopterin. Precursor Z + 2 Thiocarboxy-[sulfur-carrier protein] <=> Molybdopterin + 2 Sulfur-carrier protein (R09395, EC 2.8.1.12). Catalysed by molybdopterin synthase catalytic subunit: moaE (Avin_11280).
(4) Molybdopterin <=> Adenylated molybdopterin. ATP + Molybdopterin <=> Diphosphate + Adenylated molybdopterin (R09726, EC 2.7.7.75). Catalysed by molybdopterin adenylyltransferase: moaB (Avin_14120).
(5) Adenylated molybdopterin <=> Molybdoenzyme molybdenum cofactor. Adenylated molybdopterin + Molybdate <=> Molybdoenzyme molybdenum cofactor + AMP + H2O (R09735, EC 2.10.1.1). Catalysed by molybdopterin molybdotransferase: moeA (Avin_14130).

[Adenine ribonucleotide biosynthesis, IMP => ADP,ATP (module M00049, complete in this genome)]
(1) IMP <=> N6-(1,2-Dicarboxyethyl)-AMP. GTP + IMP + L-Aspartate <=> GDP + Orthophosphate + N6-(1,2-Dicarboxyethyl)-AMP (R01135, EC 6.3.4.4). Catalysed by adenylosuccinate synthase: purA (Avin_07600).
(2) N6-(1,2-Dicarboxyethyl)-AMP <=> AMP. N6-(1,2-Dicarboxyethyl)-AMP <=> Fumarate + AMP (R01083, EC 4.3.2.2). Catalysed by adenylosuccinate lyase: purB.
(3) AMP <=> ADP. ATP + AMP <=> 2 ADP (R00127, EC 2.7.4.3). Catalysed by adenylate kinase: adk (Avin_39280).
(4) ADP <=> ATP. ATP + NDP <=> ADP + Nucleoside triphosphate (R00331, EC 2.7.4.6). Catalysed by nucleoside-diphosphate kinase: ndk.

[CMP-KDO biosynthesis, ribulose-5P => CMP-KDO (module M00063, complete in this genome)]
(1) D-Ribulose 5-phosphate <=> D-Arabinose 5-phosphate. D-Arabinose 5-phosphate <=> D-Ribulose 5-phosphate (R01530, EC 5.3.1.13). Catalysed by arabinose-5-phosphate isomerase: kpsF (Avin_12840).
(2) D-Arabinose 5-phosphate <=> 3-Deoxy-D-manno-octulosonate 8-phosphate. 3-Deoxy-D-manno-octulosonate 8-phosphate + Orthophosphate <=> Phosphoenolpyruvate + D-Arabinose 5-phosphate + H2O (R03254, EC 2.5.1.55). Catalysed by 2-dehydro-3-deoxyphosphooctonate aldolase (KDO 8-P synthase): kdsA (Avin_24680), kdsA (Avin_38800).
(3) 3-Deoxy-D-manno-octulosonate 8-phosphate <=> 3-Deoxy-D-manno-octulosonate. 3-Deoxy-D-manno-octulosonate 8-phosphate + H2O <=> 3-Deoxy-D-manno-octulosonate + Orthophosphate (R03350, EC 3.1.3.45). Catalysed by 3-deoxy-D-manno-octulosonate 8-phosphate phosphatase (KDO 8-P phosphatase): Avin_12830.
(4) 3-Deoxy-D-manno-octulosonate <=> CMP-3-deoxy-D-manno-octulosonate. CTP + 3-Deoxy-D-manno-octulosonate <=> Diphosphate + CMP-3-deoxy-D-manno-octulosonate (R03351, EC 2.7.7.38). Catalysed by 3-deoxy-manno-octulosonate cytidylyltransferase (CMP-KDO synthetase): kdsB (Avin_14780).

[Entner-Doudoroff pathway, glucose-6P => glyceraldehyde-3P + pyruvate (module M00008, complete in this genome)]
(1) beta-D-Glucose 6-phosphate <=> D-Glucono-1,5-lactone 6-phosphate. beta-D-Glucose 6-phosphate + NADP+ <=> D-Glucono-1,5-lactone 6-phosphate + NADPH + H+ (R02736, EC 1.1.1.363, 1.1.1.49). Catalysed by glucose-6-phosphate 1-dehydrogenase: zwf-4 (Avin_02020), zwf-3 (Avin_16620), zwf-2 (Avin_17630), zwf-1 (Avin_27260).
(2) D-Glucono-1,5-lactone 6-phosphate <=> 6-Phospho-D-gluconate. D-Glucono-1,5-lactone 6-phosphate + H2O <=> 6-Phospho-D-gluconate (R02035, EC 3.1.1.31). Catalysed by 6-phosphogluconolactonase: pgl-1 (Avin_15710), pgl-2 (Avin_17640); 6-phosphogluconolactonase: ybhE (Avin_27450).
(3) 6-Phospho-D-gluconate <=> 2-Dehydro-3-deoxy-6-phospho-D-gluconate. 6-Phospho-D-gluconate <=> 2-Dehydro-3-deoxy-6-phospho-D-gluconate + H2O (R02036, EC 4.2.1.12). Catalysed by phosphogluconate dehydratase: edd-1 (Avin_15680), edd-2 (Avin_27280).
(4) 2-Dehydro-3-deoxy-6-phospho-D-gluconate <=> D-Glyceraldehyde 3-phosphate + Pyruvate (R05605, EC 4.1.2.14). Catalysed by 2-dehydro-3-deoxyphosphogluconate aldolase / (4S)-4-hydroxy-2-oxoglutarate aldolase: eda-2 (Avin_15720), eda-1 (Avin_27250), Avin_34340.

[Assimilatory sulfate reduction, sulfate => H2S (module M00176, complete in this genome)]
(1) Sulfate <=> Adenylyl sulfate. ATP + Sulfate <=> Diphosphate + Adenylyl sulfate (R00529, EC 2.7.7.4). Catalysed by bifunctional enzyme CysN/CysC: cysN (Avin_12980); sulfate adenylyltransferase subunit 2: cysD (Avin_12970).
(2) Adenylyl sulfate <=> 3'-Phosphoadenylyl sulfate. ATP + Adenylyl sulfate <=> ADP + 3'-Phosphoadenylyl sulfate (R00509, EC 2.7.1.25). Catalysed by adenylylsulfate kinase: cysC2 (Avin_00500), cysC1 (Avin_16180), Avin_24694; bifunctional enzyme CysN/CysC: cysN.
(3) 3'-Phosphoadenylyl sulfate <=> Sulfite. Thioredoxin + 3'-Phosphoadenylyl sulfate <=> Thioredoxin disulfide + Sulfite + Adenosine 3',5'-bisphosphate (R02021, EC 1.8.4.8). Catalysed by phosphoadenosine phosphosulfate reductase: cysH (Avin_23150).
(4) Sulfite <=> Hydrogen sulfide. Hydrogen sulfide + 3 NADP+ + 3 H2O <=> Sulfite + 3 NADPH + 3 H+ (R00858, EC 1.8.1.2). Catalysed by sulfite reductase (NADPH) flavoprotein alpha-component: Avin_12370, Avin_12440; sulfite reductase (NADPH) hemoprotein beta-component: cysI (Avin_27520).

[Glycine cleavage system (module M00621, complete in this genome)]
(1) Glycine + Lipoylprotein <=> [Protein]-S8-aminomethyldihydrolipoyllysine + CO2 (R03425, EC 1.4.4.2). Catalysed by glycine cleavage system P protein (glycine dehydrogenase): gcvP2 (Avin_26020), gcvP1 (Avin_47260).
(2) [Protein]-S8-aminomethyldihydrolipoyllysine + Tetrahydrofolate <=> Dihydrolipoylprotein + 5,10-Methylenetetrahydrofolate + Ammonia (R04125, EC 2.1.2.10). Catalysed by glycine cleavage system T protein (aminomethyltransferase): gcvT3 (Avin_26050), gcvT2 (Avin_31840), gcvT (Avin_47280).
(3) Dihydrolipoylprotein <=> Lipoylprotein. Dihydrolipoylprotein + NAD+ <=> Lipoylprotein + NADH + H+ (R03815, EC 1.8.1.4). Catalysed by dihydrolipoyl dehydrogenase: lpdA.
(4) From the substrate of step 2: Glycine + Tetrahydrofolate <=> Ammonia + 5,10-Methylenetetrahydrofolate. Glycine + Tetrahydrofolate + NAD+ <=> 5,10-Methylenetetrahydrofolate + Ammonia + CO2 + NADH + H+ (R01221, EC 1.4.1.27). Catalysed by glycine cleavage system P protein (glycine dehydrogenase): gcvP2, gcvP1; dihydrolipoyl dehydrogenase: lpdA; glycine cleavage system T protein (aminomethyltransferase): gcvT3, gcvT2, gcvT; glycine cleavage system H protein: gcvH (Avin_47270).

[Leucine biosynthesis, 2-oxoisovalerate => 2-oxoisocaproate (module M00432, complete in this genome)]
(1) 3-Methyl-2-oxobutanoic acid + Acetyl-CoA <=> alpha-Isopropylmalate. alpha-Isopropylmalate + CoA <=> Acetyl-CoA + 3-Methyl-2-oxobutanoic acid + H2O (R01213, EC 2.3.3.13). Catalysed by 2-isopropylmalate synthase: Avin_40120, leuA (Avin_42440).
(2) alpha-Isopropylmalate => (2R,3S)-3-Isopropylmalate. alpha-Isopropylmalate <=> 2-Isopropylmaleate + H2O (R03968, EC 4.2.1.33). Catalysed by 3-isopropylmalate/(R)-2-methylmalate dehydratase large subunit: leuC2 (Avin_09810), leuC (Avin_34280); 3-isopropylmalate/(R)-2-methylmalate dehydratase small subunit: leuD2 (Avin_09800), leuD (Avin_34270). Then: (2R,3S)-3-Isopropylmalate <=> 2-Isopropylmaleate + H2O (R04001, EC 4.2.1.33). Catalysed by 3-isopropylmalate/(R)-2-methylmalate dehydratase large subunit: leuC2, leuC; 3-isopropylmalate/(R)-2-methylmalate dehydratase small subunit: leuD2, leuD.
(3) (2R,3S)-3-Isopropylmalate <=> 4-Methyl-2-oxopentanoate. (2R,3S)-3-Isopropylmalate + NAD+ <=> (2S)-2-Isopropyl-3-oxosuccinate + NADH + H+ (R04426, EC 1.1.1.85). Catalysed by 3-isopropylmalate dehydrogenase: leuB (Avin_34260). Then: 4-Methyl-2-oxopentanoate + CO2 <=> (2S)-2-Isopropyl-3-oxosuccinate (R01652). Non-enzymatic.

[Fatty acid biosynthesis, initiation (module M00082, complete in this genome)]
(1) Acetyl-CoA <=> Malonyl-CoA. ATP + Acetyl-CoA + HCO3- <=> ADP + Orthophosphate + Malonyl-CoA (R00742, EC 6.4.1.2). Catalysed by acetyl-CoA carboxylase, biotin carboxylase subunit: accC (Avin_06950); acetyl-CoA carboxylase carboxyl transferase subunit alpha: accA (Avin_38830); acetyl-CoA carboxylase carboxyl transferase subunit beta: accD (Avin_34190); acetyl-CoA carboxylase biotin carboxyl carrier protein: accB (Avin_06960).
(2) Malonyl-CoA <=> Malonyl-[acyl-carrier protein]. Malonyl-CoA + Acyl-carrier protein <=> CoA + Malonyl-[acyl-carrier protein] (R01626, EC 2.3.1.39). Catalysed by [acyl-carrier-protein] S-malonyltransferase: fabD (Avin_14910).
(3) From the substrate of step 1: Acetyl-CoA <=> Acetyl-[acyl-carrier protein]. Reaction R01624. No gene is listed for this step.
(4) Acetyl-[acyl-carrier protein] + Malonyl-[acyl-carrier protein] <=> Acetoacetyl-[acp]. Reaction R04355 (fabB, fabF), as in step 1 of module M00083.
  Alternative to steps 3-4: Acetyl-CoA + Malonyl-[acyl-carrier protein] <=> Acetoacetyl-[acp]. Acetyl-CoA + Malonyl-[acyl-carrier protein] <=> Acetoacetyl-[acp] + CoA + CO2 (R10707, EC 2.3.1.180). Catalysed by acetoacetyl-[acyl-carrier protein] synthase: Avin_05510.

[dTDP-L-Rha biosynthesis, Glc-1P => dTDP-L-Rha (module M00793, complete in this genome)]
(1) D-Glucose 1-phosphate <=> dTDP-glucose. dTTP + D-Glucose 1-phosphate <=> Diphosphate + dTDP-glucose (R02328, EC 2.7.7.24). Catalysed by glucose-1-phosphate thymidylyltransferase: rfbA (Avin_15940).
(2) dTDP-glucose <=> dTDP-4-oxo-6-deoxy-D-glucose. dTDP-glucose <=> dTDP-4-oxo-6-deoxy-D-glucose + H2O (R06513, EC 4.2.1.46). Catalysed by dTDP-glucose 4,6-dehydratase: rfbB (Avin_15920).
(3) dTDP-4-oxo-6-deoxy-D-glucose <=> dTDP-4-dehydro-beta-L-rhamnose (R06514, EC 5.1.3.13). Catalysed by dTDP-4-dehydrorhamnose 3,5-epimerase: rfbC (Avin_15950), rfbC (Avin_27760).
(4) dTDP-4-dehydro-beta-L-rhamnose <=> dTDP-L-rhamnose. dTDP-L-rhamnose + NADP+ <=> dTDP-4-dehydro-beta-L-rhamnose + NADPH + H+ (R02777, EC 1.1.1.133). Catalysed by dTDP-4-dehydrorhamnose reductase: Avin_06570, rfbD (Avin_15930).

[Lipoic acid biosynthesis, plants and bacteria, octanoyl-ACP => dihydrolipoyl-E2/H (module M00881, complete in this genome)]
(1) Octanoyl-[acp] <=> [Lipoyl-carrier protein E2]-N6-octanoyl-L-lysine. Octanoyl-[acp] + Lipoyl-carrier protein E2 <=> [Lipoyl-carrier protein E2]-N6-octanoyl-L-lysine + Acyl-carrier protein (R12427, EC 2.3.1.181). Catalysed by lipoyl(octanoyl) transferase: lipB (Avin_08450).
(2) [Lipoyl-carrier protein E2]-N6-octanoyl-L-lysine <=> Enzyme N6-(dihydrolipoyl)lysine. [Lipoyl-carrier protein E2]-N6-octanoyl-L-lysine + [Fe-S] cluster scaffold protein carrying a [4Fe-4S]2+ cluster + 2 S-Adenosyl-L-methionine + 2 Reduced [2Fe-2S] ferredoxin + 8 H+ <=> Enzyme N6-(dihydrolipoyl)lysine + [Fe-S] cluster scaffold protein + 2 Hydrogen sulfide + 4 Fe2+ + 2 L-Methionine + 2 5'-Deoxyadenosine + 2 Oxidized [2Fe-2S] ferredoxin (R12423, EC 2.8.1.8). Catalysed by lipoyl synthase: lipA (Avin_08460).
(3) From the substrate of step 1: Octanoyl-[acp] <=> [Glycine cleavage system H]-N6-octanoyl-L-lysine. Octanoyl-[acp] + Glycine cleavage system H <=> [Glycine cleavage system H]-N6-octanoyl-L-lysine + Acyl-carrier protein (R12428, EC 2.3.1.181). Catalysed by lipoyl(octanoyl) transferase: lipB.
(4) [Glycine cleavage system H]-N6-octanoyl-L-lysine <=> Dihydrolipoylprotein. [Glycine cleavage system H]-N6-octanoyl-L-lysine + [Fe-S] cluster scaffold protein carrying a [4Fe-4S]2+ cluster + 2 S-Adenosyl-L-methionine + 2 Reduced [2Fe-2S] ferredoxin + 8 H+ <=> Dihydrolipoylprotein + [Fe-S] cluster scaffold protein + 2 Hydrogen sulfide + 4 Fe2+ + 2 L-Methionine + 2 5'-Deoxyadenosine + 2 Oxidized [2Fe-2S] ferredoxin (R12424, EC 2.8.1.8). Catalysed by lipoyl synthase: lipA.

[Guanine ribonucleotide degradation, GMP => Urate (module M00959, complete in this genome)]
(1) GMP <=> Guanosine. GMP + H2O <=> Guanosine + Orthophosphate (R01227, EC 3.1.3.5, 3.1.3.-). Catalysed by 5'-nucleotidase: Avin_00130; 5'/3'-nucleotidase: surE; GMP/IMP 5'-nucleotidase: Avin_05480.
(2) Guanosine <=> Guanine. Guanosine + Orthophosphate <=> Guanine + alpha-D-Ribose 1-phosphate (R02147, EC 2.4.2.1). Catalysed by purine-nucleoside/S-methyl-5'-thioadenosine phosphorylase / adenosine deaminase: Avin_11950; purine/pyrimidine-nucleoside phosphorylase: Avin_29860.
(3) Guanine <=> Xanthine. Guanine + H2O <=> Xanthine + Ammonia (R01676, EC 3.5.4.3). Catalysed by guanine deaminase: Avin_22260.
(4) Xanthine <=> Urate. Reaction R02103 (xdhA, xdhB), as in step 7 of module M00958.

[UDP-GalNAcA biosynthesis, UDP-GlcNAc => UDP-GalNAcA (module M01036, complete in this genome)]
(1) UDP-N-acetyl-alpha-D-glucosamine <=> UDP-N-acetyl-2-amino-2-deoxy-D-glucuronate. UDP-N-acetyl-alpha-D-glucosamine + 2 NAD+ + H2O <=> UDP-N-acetyl-2-amino-2-deoxy-D-glucuronate + 2 NADH + 2 H+ (R00421, EC 1.1.1.136). Catalysed by UDP-N-acetyl-D-glucosamine/UDP-N-acetyl-D-galactosamine dehydrogenase: wbpO (Avin_29910).
(2) UDP-N-acetyl-2-amino-2-deoxy-D-glucuronate <=> UDP-N-acetyl-D-galactosaminuronic acid (R08706, EC 5.1.3.45). Catalysed by UDP-N-acetylglucosamine/UDP-N-acetyl-alpha-D-glucosaminouronate 4-epimerase: wbpP (Avin_29920).
(3) From the substrate of step 1: UDP-N-acetyl-alpha-D-glucosamine <=> UDP-N-acetyl-D-galactosamine (R00418, EC 5.1.3.7). Catalysed by UDP-N-acetylglucosamine/UDP-N-acetyl-alpha-D-glucosaminouronate 4-epimerase: wbpP.
(4) UDP-N-acetyl-D-galactosamine <=> UDP-N-acetyl-D-galactosaminuronic acid. UDP-N-acetyl-D-galactosamine + 2 NAD+ + H2O <=> UDP-N-acetyl-D-galactosaminuronic acid + 2 NADH + 2 H+ (R06894, EC 1.1.1.-). Catalysed by UDP-N-acetyl-D-glucosamine/UDP-N-acetyl-D-galactosamine dehydrogenase: wbpO.

[UDP-MurNAc biosynthesis, anhMurNAc => UDP-MurNAc (module M00996, complete in this genome)]
(1) 1,6-Anhydro-N-acetyl-beta-muramate <=> N-Acetylmuramic acid 6-phosphate. ATP + 1,6-Anhydro-N-acetyl-beta-muramate + H2O <=> ADP + N-Acetylmuramic acid 6-phosphate (R12755, EC 2.7.1.170). Catalysed by anhydro-N-acetylmuramic acid kinase: Avin_46010.
(2) N-Acetylmuramic acid 6-phosphate <=> N-Acetylmuramate. N-Acetylmuramic acid 6-phosphate + H2O <=> N-Acetylmuramate + Orthophosphate (R11785, EC 3.1.3.105). Catalysed by N-acetyl-D-muramate 6-phosphate phosphatase: gph (Avin_15750).
(3) N-Acetylmuramate <=> N-Acetylmuramic acid alpha-1-phosphate. N-Acetylmuramate + ATP <=> N-Acetylmuramic acid alpha-1-phosphate + ADP (R11024, EC 2.7.1.221). Catalysed by N-acetylmuramate 1-kinase: Avin_46790.
(4) N-Acetylmuramic acid alpha-1-phosphate <=> UDP-N-acetylmuramate. N-Acetylmuramic acid alpha-1-phosphate + UTP <=> UDP-N-acetylmuramate + Diphosphate (R11025, EC 2.7.7.99). Catalysed by N-acetyl-alpha-D-muramate 1-phosphate uridylyltransferase: Avin_46780.

[Serine biosynthesis, glycerate-3P => serine (module M00020, complete in this genome)]
(1) 3-Phospho-D-glycerate <=> 3-Phosphonooxypyruvate. 3-Phospho-D-glycerate + NAD+ <=> 3-Phosphonooxypyruvate + NADH + H+ (R01513, EC 1.1.1.95). Catalysed by D-3-phosphoglycerate dehydrogenase / 2-oxoglutarate reductase: Avin_39750, serA (Avin_48330).
(2) 3-Phosphonooxypyruvate <=> O-Phospho-L-serine. O-Phospho-L-serine + 2-Oxoglutarate <=> 3-Phosphonooxypyruvate + L-Glutamate (R04173, EC 2.6.1.52). Catalysed by phosphoserine aminotransferase: serC.
(3) O-Phospho-L-serine <=> L-Serine. O-Phospho-L-serine + H2O <=> L-Serine + Orthophosphate (R00582, EC 3.1.3.3). Catalysed by phosphoserine phosphatase: serB (Avin_07410).

[Phenylalanine biosynthesis, chorismate => phenylpyruvate => phenylalanine (module M00024, complete in this genome)]
(1) Chorismate <=> Prephenate (R01715, EC 5.4.99.5). Catalysed by chorismate mutase / prephenate dehydratase: pheA (Avin_15830).
(2) Prephenate <=> Phenylpyruvate. Prephenate <=> Phenylpyruvate + H2O + CO2 (R01373, EC 4.2.1.51). Catalysed by chorismate mutase / prephenate dehydratase: pheA.
(3) Phenylpyruvate <=> L-Phenylalanine. L-Phenylalanine + 2-Oxoglutarate <=> Phenylpyruvate + L-Glutamate (R00694, EC 2.6.1.1, 2.6.1.57, 2.6.1.9). Catalysed by aspartate aminotransferase: Avin_21440; histidinol-phosphate aminotransferase: hisC, hisC2; aromatic-amino-acid transaminase: tyrB.

[C10-C20 isoprenoid biosynthesis, bacteria (module M00364, complete in this genome)]
(1) Dimethylallyl diphosphate + Isopentenyl diphosphate <=> Geranyl diphosphate. Dimethylallyl diphosphate + Isopentenyl diphosphate <=> Diphosphate + Geranyl diphosphate (R01658, EC 2.5.1.1). Catalysed by geranylgeranyl diphosphate synthase, type II: ispA-1 (Avin_07880), ispA-2 (Avin_20600).
(2) Geranyl diphosphate + Isopentenyl diphosphate <=> trans,trans-Farnesyl diphosphate. Geranyl diphosphate + Isopentenyl diphosphate <=> Diphosphate + trans,trans-Farnesyl diphosphate (R02003, EC 2.5.1.10). Catalysed by geranylgeranyl diphosphate synthase, type II: ispA-1, ispA-2.
(3) trans,trans-Farnesyl diphosphate + Isopentenyl diphosphate <=> Geranylgeranyl diphosphate. trans,trans-Farnesyl diphosphate + Isopentenyl diphosphate <=> Diphosphate + Geranylgeranyl diphosphate (R02061, EC 2.5.1.29). Catalysed by geranylgeranyl diphosphate synthase, type II: ispA-1, ispA-2.

[Tyrosine biosynthesis, chorismate => arogenate => tyrosine (module M00040, complete in this genome)]
(1) Chorismate <=> Prephenate. Reaction R01715 (pheA), as in step 1 of module M00024.
(2) Prephenate <=> L-Arogenate. Oxaloacetate + L-Arogenate <=> L-Aspartate + Prephenate (R01731, EC 2.6.1.57). Catalysed by aromatic-amino-acid transaminase: tyrB.
(3) L-Arogenate <=> L-Tyrosine. L-Arogenate + NAD+ <=> L-Tyrosine + CO2 + NADH + H+ (R00732, EC 1.3.1.43). Catalysed by cyclohexadieny/prephenate dehydrogenase / 3-phosphoshikimate 1-carboxyvinyltransferase: aroA (Avin_15850).

[Proline biosynthesis, glutamate => proline (module M00015, complete in this genome)]
(1) L-Glutamate <=> L-Glutamyl 5-phosphate. ATP + L-Glutamate <=> ADP + L-Glutamyl 5-phosphate (R00239, EC 2.7.2.11). Catalysed by glutamate 5-kinase: proB (Avin_40760).
(2) L-Glutamyl 5-phosphate <=> L-Glutamate 5-semialdehyde. L-Glutamate 5-semialdehyde + Orthophosphate + NADP+ <=> L-Glutamyl 5-phosphate + NADPH + H+ (R03313, EC 1.2.1.41). Catalysed by glutamate-5-semialdehyde dehydrogenase: proA (Avin_08350).
(3) L-Glutamate 5-semialdehyde <=> (S)-1-Pyrroline-5-carboxylate. L-Glutamate 5-semialdehyde <=> (S)-1-Pyrroline-5-carboxylate + H2O (R03314). Non-enzymatic.
(4) (S)-1-Pyrroline-5-carboxylate <=> L-Proline. L-Proline + NADP+ <=> (S)-1-Pyrroline-5-carboxylate + NADPH + H+ (R01251, EC 1.5.1.2). Catalysed by pyrroline-5-carboxylate reductase: proC (Avin_03070).

[UDP-Glc biosynthesis, Glc => UDP-Glc (module M00549, complete in this genome)]
(1) alpha-D-Glucose <=> alpha-D-Glucose 6-phosphate. Reaction R01786 (glk-2, glk-1), as in step 1 of module M00001.
(2) alpha-D-Glucose 6-phosphate <=> D-Glucose 1-phosphate. D-Glucose 1-phosphate <=> alpha-D-Glucose 6-phosphate (R00959, EC 5.4.2.2). Catalysed by phosphomannomutase / phosphoglucomutase: algC (Avin_02910).
(3) D-Glucose 1-phosphate <=> UDP-glucose. UTP + D-Glucose 1-phosphate <=> Diphosphate + UDP-glucose (R00289, EC 2.7.7.9). Catalysed by UTP--glucose-1-phosphate uridylyltransferase: galU (Avin_24990).

[Assimilatory nitrate reduction, nitrate => ammonia (module M00531, complete in this genome)]
(1) Nitrate <=> Nitrite. Nitrite + Acceptor + H2O <=> Nitrate + Reduced acceptor (R00798, EC 1.7.99.-). Catalysed by assimilatory nitrate reductase catalytic subunit: nasB (Avin_23350).
(2) Nitrite <=> Ammonia. Ammonia + 3 NAD+ + 2 H2O <=> Nitrite + 3 NADH + 3 H+ (R00787, EC 1.7.1.4). Catalysed by nitrite reductase [NAD(P)H] small subunit: Avin_23360; nitrite reductase [NAD(P)H] large subunit: nasA (Avin_23370). Alternatively: Ammonia + 3 NADP+ + 2 H2O <=> Nitrite + 3 NADPH + 3 H+ (R00789, EC 1.7.1.4). Catalysed by nitrite reductase [NAD(P)H] small subunit: Avin_23360; nitrite reductase [NAD(P)H] large subunit: nasA.

[Phosphatidylethanolamine (PE) biosynthesis, PA => PS => PE (module M00093, complete in this genome)]
(1) Phosphatidate <=> CDP-diacylglycerol. CTP + Phosphatidate <=> Diphosphate + CDP-diacylglycerol (R01799, EC 2.7.7.41). Catalysed by phosphatidate cytidylyltransferase: Avin_06040, csdA (Avin_38940).
(2) CDP-diacylglycerol <=> Phosphatidylserine. CDP-diacylglycerol + L-Serine <=> CMP + Phosphatidylserine (R01800, EC 2.7.8.8). Catalysed by CDP-diacylglycerol---serine O-phosphatidyltransferase: pssA (Avin_42490).
(3) Phosphatidylserine <=> Phosphatidylethanolamine. Phosphatidylserine <=> Phosphatidylethanolamine + CO2 (R02055, EC 4.1.1.65). Catalysed by phosphatidylserine decarboxylase: psd (Avin_07440).

[Arginine biosynthesis, ornithine => arginine (module M00844, complete in this genome)]
(1) Carbamoyl phosphate + L-Ornithine <=> L-Citrulline. Carbamoyl phosphate + L-Ornithine <=> Orthophosphate + L-Citrulline (R01398, EC 2.1.3.3). Catalysed by ornithine carbamoyltransferase: argF (Avin_14030).
(2) L-Citrulline + L-Aspartate <=> N-(L-Arginino)succinate. ATP + L-Citrulline + L-Aspartate <=> AMP + Diphosphate + N-(L-Arginino)succinate (R01954, EC 6.3.4.5). Catalysed by argininosuccinate synthase: argG (Avin_14080).
(3) N-(L-Arginino)succinate <=> L-Arginine + Fumarate. N-(L-Arginino)succinate <=> Fumarate + L-Arginine (R01086, EC 4.3.2.1). Catalysed by argininosuccinate lyase: argH (Avin_47620), Avin_49320.

[GDP-Man biosynthesis, Fru-6P => GDP-Man (module M01000, complete in this genome)]
(1) D-Fructose 6-phosphate <=> D-Mannose 6-phosphate. D-Mannose 6-phosphate <=> D-Fructose 6-phosphate (R00772, EC 5.3.1.8). Catalysed by mannose-1-phosphate guanylyltransferase / mannose-6-phosphate isomerase: algA (Avin_10860).
(2) D-Mannose 6-phosphate <=> D-Mannose 1-phosphate (R01818, EC 5.4.2.8). Catalysed by phosphomannomutase / phosphoglucomutase: algC.
(3) D-Mannose 1-phosphate <=> GDP-mannose. GTP + D-Mannose 1-phosphate <=> Diphosphate + GDP-mannose (R00885, EC 2.7.7.13). Catalysed by mannose-1-phosphate guanylyltransferase / mannose-6-phosphate isomerase: algA.

[Cysteine biosynthesis, serine => cysteine (module M00021, complete in this genome)]
(1) L-Serine <=> O-Acetyl-L-serine. L-Serine + Acetyl-CoA <=> O-Acetyl-L-serine + CoA (R00586, EC 2.3.1.30). Catalysed by serine O-acetyltransferase: cysE1nif (Avin_01650), cysE3 (Avin_20980), cysE2 (Avin_40420).
(2) O-Acetyl-L-serine + Hydrogen sulfide <=> L-Cysteine. O-Acetyl-L-serine + Hydrogen sulfide <=> L-Cysteine + Acetate (R00897, EC 2.5.1.47). Catalysed by cysteine synthase: cysK (Avin_32850).

[Glutathione biosynthesis, glutamate => glutathione (module M00118, complete in this genome)]
(1) L-Glutamate <=> gamma-L-Glutamyl-L-cysteine. ATP + L-Glutamate + L-Cysteine <=> ADP + Orthophosphate + gamma-L-Glutamyl-L-cysteine (R00894, EC 6.3.2.2). Catalysed by glutamate---cysteine ligase: gshA (Avin_05020).
(2) gamma-L-Glutamyl-L-cysteine <=> Glutathione. ATP + gamma-L-Glutamyl-L-cysteine + Glycine <=> ADP + Orthophosphate + Glutathione (R00497, EC 6.3.2.3). Catalysed by glutathione synthase: gshB (Avin_03170).

[Benzene degradation, benzene => catechol (module M00548, complete in this genome)]
(1) Benzene <=> Phenol. Benzene + Oxygen + NADH + H+ <=> Phenol + NAD+ + H2O (R10042, EC 1.14.13.244). Catalysed by phenol/toluene 2-monooxygenase (NADH) P3/A3: dmpN (Avin_08830), lapN (Avin_30730); phenol/toluene 2-monooxygenase (NADH) P1/A1: dpmL (Avin_08850), lapL (Avin_30750); phenol/toluene 2-monooxygenase (NADH) P2/A2: dmpM (Avin_08840), lapM (Avin_30740); phenol/toluene 2-monooxygenase (NADH) P4/A4: dmpO (Avin_08820), lapO (Avin_30720); phenol/toluene 2-monooxygenase (NADH) P5/A5: dmpP (Avin_08810), lapP (Avin_30710); phenol/toluene 2-monooxygenase (NADH) P0/A0: dmpK (Avin_08860), lapK (Avin_30760).
(2) Phenol <=> Catechol. Phenol + Oxygen + NADH + H+ <=> Catechol + NAD+ + H2O (R10043, EC 1.14.13.244). Catalysed by phenol/toluene 2-monooxygenase (NADH) P3/A3: dmpN, lapN; phenol/toluene 2-monooxygenase (NADH) P1/A1: dpmL, lapL; phenol/toluene 2-monooxygenase (NADH) P2/A2: dmpM, lapM; phenol/toluene 2-monooxygenase (NADH) P4/A4: dmpO, lapO; phenol/toluene 2-monooxygenase (NADH) P5/A5: dmpP, lapP; phenol/toluene 2-monooxygenase (NADH) P0/A0: dmpK, lapK.

[Phosphate acetyltransferase-acetate kinase pathway, acetyl-CoA => acetate (module M00579, complete in this genome)]
(1) Acetyl-CoA <=> Acetyl phosphate. Acetyl-CoA + Orthophosphate <=> CoA + Acetyl phosphate (R00230, EC 2.3.1.8). Catalysed by phosphate acetyltransferase: pta-3 (Avin_44020); phosphate acetyltransferase: pta-1 (Avin_34550), pta-2 (Avin_41130).
(2) Acetyl phosphate <=> Acetate. ATP + Acetate <=> ADP + Acetyl phosphate (R00315, EC 2.7.2.1). Catalysed by acetate kinase: ackA-1 (Avin_34560), ackA-2 (Avin_41120), ackA-3 (Avin_44030).

[CAM (Crassulacean acid metabolism), light (module M00169, complete in this genome)]
(1) (S)-Malate <=> Pyruvate + CO2. (S)-Malate + NADP+ <=> Pyruvate + CO2 + NADPH + H+ (R00216, EC 1.1.1.40). Catalysed by malate dehydrogenase (oxaloacetate-decarboxylating)(NADP+): maeB2 (Avin_43250), maeB (Avin_45330).
(2) Pyruvate <=> Phosphoenolpyruvate. ATP + Pyruvate + Orthophosphate <=> AMP + Phosphoenolpyruvate + Diphosphate (R00206, EC 2.7.9.1). Catalysed by pyruvate, orthophosphate dikinase: ppdK (Avin_17850).

[Proline degradation, proline => glutamate (module M00970, complete in this genome)]
(1) L-Proline <=> (S)-1-Pyrroline-5-carboxylate. L-Proline + Quinone <=> (S)-1-Pyrroline-5-carboxylate + Hydroquinone (R01253, EC 1.5.5.2). Catalysed by RHH-type transcriptional regulator, proline utilization regulon repressor / proline dehydrogenase / delta 1-pyrroline-5-carboxylate dehydrogenase: putA (Avin_13950).
(2) (S)-1-Pyrroline-5-carboxylate <=> L-Glutamate 5-semialdehyde. L-Glutamate 5-semialdehyde <=> (S)-1-Pyrroline-5-carboxylate + H2O (R03314). Non-enzymatic.
(3) L-Glutamate 5-semialdehyde <=> L-Glutamate. L-Glutamate 5-semialdehyde + NADP+ + H2O <=> L-Glutamate + NADPH + H+ (R13148, EC 1.2.1.88). Catalysed by RHH-type transcriptional regulator, proline utilization regulon repressor / proline dehydrogenase / delta 1-pyrroline-5-carboxylate dehydrogenase: putA.

[UDP-GlcA/GalA biosynthesis, UDP-Glc => UDP-GlcA => UDP-GalA (module M00999, complete in this genome)]
(1) UDP-glucose <=> UDP-glucuronate. UDP-glucose + H2O + 2 NAD+ <=> UDP-glucuronate + 2 NADH + 2 H+ (R00286, EC 1.1.1.22). Catalysed by UDPglucose 6-dehydrogenase: Avin_12150, Avin_27790, Avin_29960.
(2) UDP-glucuronate <=> UDP-D-galacturonate (R01385, EC 5.1.3.6). Catalysed by UDP-glucuronate 4-epimerase: Avin_05410.
